One subsystem of AGORA2 Staphylococcus aureus subsp aureus 21202, a genome-scale metabolic model of Staphylococcus aureus subsp aureus 21202, version 2.01: 10 reactions and 10 genes.

reaction | equation | compartment | EC | gene rule | PMID
glutamate-1-semialdehyde aminotransferase | L-Glutamate 1-semialdehyde <-> 5-Amino-4-oxopentanoate | cytosol | 5.4.3.8 | SA21202_RS08570 or SA21202_RS15355 | -
Porphobilinogen Synthase | 2 5-Amino-4-oxopentanoate -> 2 Water + proton + Porphobilinogen | cytosol | 4.2.1.24 | SA21202_RS15360 | -
Hydroxymethylbilane Synthase | Water + 4 Porphobilinogen -> Hydroxymethylbilane + 4 Ammonium | cytosol | 2.5.1.61, 4.3.1.8 | SA21202_RS15370 | -
Uroporphyrinogen-Iii Synthase | Hydroxymethylbilane -> Water + Uroporphyrinogen III | cytosol | 4.2.1.75 | SA21202_RS15365 | -
Uroporphyrinogen Decarboxylase (Uroporphyrinogen Iii) | 4 proton + Uroporphyrinogen III -> 4 Carbon dioxide + Coproporphyrinogen III | cytosol | 4.1.1.37 | SA21202_RS04610 | -
Coproporphyrinogen Oxidase (O2 Required) | Coproporphyrinogen III + 2 proton + O2 -> 2 Carbon dioxide + 2 Water + Protoporphyrinogen IX | cytosol | 1.3.3.3 | SA21202_RS16430 | -
protoporphyrin hydrolase | 3 O2 + 2 Protoporphyrinogen IX -> 6 Water + 2 Protoporphyrin | cytosol | 1.3.3.4 | SA21202_RS04600 | -
Ferrochelatase, Cytosol | Fe2+ + Protoporphyrin -> 2 proton + Protoheme | cytosol | - | SA21202_RS04605 | -
Heme O synthase | Farnesyl diphosphate + Water + Protoheme -> Heme O + Diphosphate | cytosol | 2.5.1.- | SA21202_RS10815 | -
uroporphyrinogen decarboxylase (uroporphyrinogen I) | UroporphyrinogenI + 4 proton -> 4 Carbon dioxide + Coproporphyrinogen I | cytosol | 4.1.1.37 | SA21202_RS04610 | -

Genes: SA21202_RS16430, SA21202_RS04605, SA21202_RS08570, SA21202_RS15355, SA21202_RS10815, SA21202_RS15370, SA21202_RS15360, SA21202_RS04600, SA21202_RS15365, SA21202_RS04610

Subsystem: Heme synthesis